Secondary transporters in Limosilactobacillus vaginalis
Subsystem of GEM_coregene_L_vaginalis_in_MRS (Wannesvb/2025_GEMS_syncom_vagina), a genome-scale metabolic model of Limosilactobacillus vaginalis. It holds 3 reactions and 1 gene.
The model file names no subsystems; reactions are grouped by the subsystem or pathway that their identifiers have in BiGG, VMH, KEGG or MetaCyc, so a group may be only a fragment of its pathway.

1. CAt6
   Calcium [cytosol] + Sodium [extracellular space] ⇌ Calcium [extracellular space] + Sodium [cytosol]

2. Chorismate transport inout via proton symport
   Chorismate [extracellular space] + H+ [extracellular space] → Chorismate [cytosol] + H+ [cytosol]

3. Major Facilitator(MFS) TCDB:2.A.1.14.6
   Sodium [extracellular space] + Phosphate [extracellular space] → Sodium [cytosol] + Phosphate [cytosol]
   Genes: GCF_022756045_1_ASM2275604v1_protein_faa_WP_003716381_1